Sphingolipid metabolism in Cutibacterium acnes HL036PA2
Subsystem of AGORA2 Cutibacterium acnes HL036PA2, a genome-scale metabolic model of Cutibacterium acnes HL036PA2, version 2.01. It holds 8 reactions and 5 genes.

1. beta-D-Galactosyl-1,4-beta-D-glucosylceramide galactohydrolase
   beta-D-Galactosyl-1,4-beta-D-glucosylceramide + Water <=> D-Galactose + D-glucosyl-N-acylsphingosine  (cytosol)
   Genes: HMPREF9605_RS05370 or WP_002516535.1

2. beta-D-Galactosyl-1,4-beta-D-glucosylceramide galactohydrolase
   beta-D-Galactosyl-1,4-beta-D-glucosylceramide + Water <=> beta D-Galactose + D-glucosyl-N-acylsphingosine  (cytosol)
   Genes: WP_002516535.1 or HMPREF9605_RS05370

3. Phosphatidate Phosphatase, EC 3.1.3.4
   ceramide 1-phosphate(2-) + Water => N-acylsphingosine + hydrogenphosphate  (cytosol)
   Genes: WP_032497236.1

4. Phosphatidate Phosphatase, EC 3.1.3.4
   Water + sphingosine 1-phosphate(1-) => hydrogenphosphate + sphingosine(1+)  (cytosol)
   Genes: WP_032497236.1

5. Sphingomyelin Phosphodiesterase, EC 3.1.4.12
   Water + sphingomyelin betaine => choline phosphate(1-) + N-acylsphingosine + proton  (cytosol)
   Genes: HMPREF9605_RS04575

6. S-Adenosyl-L-Methionine:Phosphodimethylethanolamine N-Methyltransferase, EC 2.1.1.103
   Phosphodimethylethanolamine + S-Adenosyl-L-methionine <=> S-Adenosyl-L-homocysteine + choline phosphate(1-)  (cytosol)
   Genes: WP_002534402.1

7. S-Adenosyl-L-Methionine:Methylethanolamine Phosphate N-Methyltransferase, EC 2.1.1.103
   N-methylethanolaminium phosphate(1-) + S-Adenosyl-L-methionine <=> Phosphodimethylethanolamine + S-Adenosyl-L-homocysteine + 2 proton  (cytosol)
   Genes: WP_002534402.1

8. 3-Sn-Phosphatidate Phosphohydrolase Sphingolipid Metabolism, EC 3.1.3.4
   Water + (2S,3R)-2-azaniumyl-3-hydroxyoctadecyl phosphate => hydrogenphosphate + sphinganine(1+)  (cytosol)
   Genes: WP_032497236.1

Genes: HMPREF9605_RS05370, WP_002516535.1, WP_032497236.1, HMPREF9605_RS04575, WP_002534402.1